One subsystem of AGORA2 Enterococcus faecium VAN 327, a genome-scale metabolic model of Enterococcus faecium VAN 327, version 2.01: 8 reactions and 7 genes.

reaction | equation | compartment | EC | gene rule | PMID
5aizc decarboxylase | 5-amino-1-(5-phospho-D-ribosyl)imidazole-4-carboxylate + H+ => 5-amino-1-(5-phospho-D-ribosyl)imidazole + CO2 | cytosol | 4.1.1.21 | (WQ1_RS08560 and WQ1_RS08555) or WQ1_RS08560 or WQ1_RS08555 | -
adenosine hydrolase | Adenosine + H2O => Adenine + D-ribose | cytosol | 3.2.2.8 | WQ1_RS07740 | -
Purine-Nucleoside Phosphorylase (Deoxyadenosine) | 2-deoxyadenosine + phosphate <=> 2-Deoxy-D-ribose 1-phosphate + Adenine | cytosol | 2.4.2.1 | WQ1_RS03705 or WQ1_RS03710 | -
Purine-Nucleoside Phosphorylase (Deoxyguanosine) | Deoxyguanosine + phosphate <=> 2-Deoxy-D-ribose 1-phosphate + Guanine | cytosol | 2.4.2.1, 2.4.2.4 | WQ1_RS03710 or WQ1_RS03705 | -
Purine-Nucleoside Phosphorylase (Deoxyinosine) | Deoxyinosine + phosphate <=> 2-Deoxy-D-ribose 1-phosphate + Hypoxanthine | cytosol | 2.4.2.1, 2.4.2.4 | WQ1_RS03705 or WQ1_RS03710 | -
Purine-Nucleoside Phosphorylase (Inosine) | Inosine + phosphate <=> Hypoxanthine + alpha-D-Ribose 1-phosphate | cytosol | 2.4.2.1, 2.4.2.15 | WQ1_RS03705 or WQ1_RS03710 | -
Purine-Nucleoside Phosphorylase (Guanosine) | Guanosine + phosphate <=> Guanine + alpha-D-Ribose 1-phosphate | cytosol | 2.4.2.1, 2.4.2.15 | WQ1_RS03705 or WQ1_RS03710 | -
xanthine phosphoribosyltransferase | 5-Phospho-alpha-D-ribose 1-diphosphate + Xanthine => Diphosphate + Xanthosine 5-phosphate | cytosol | 2.4.2.22, 2.4.2.8 | WQ1_RS11885 or WQ1_RS08545 | -

Subsystem: Purine catabolism